Reactions with no subsystem in Methylacidiphilum fumariolicum SolV (part 1 of 2)
Subsystem of KBase model GCF_000953475.1, a genome-scale metabolic model of Methylacidiphilum fumariolicum SolV. It holds 186 reactions and 154 genes.

reaction | equation | compartment | EC | gene rule | PMID
rxn00973_c0: citrate hydroxymutase | Citrate <-> Isocitrate | cytosol | 4.2.1.3 | MFUMSOLV_RS07315 | -
rxn05063_c0: carbamate hydro-lyase | H2O + Cyanate -> Carbamate | cytosol | 4.2.1.104 | MFUMSOLV_RS04000 | -
rxn05457_c0: [Acyl-carrier-protein] acetyltransferase | CoA + Myristoyl-ACP <-> Myristoyl-CoA + ACP | cytosol | - | MFUMSOLV_RS09740 | -
rxn10203_c0: myristoyl-glycerol-3-phosphate O-acyltransferase | Glycerol-3-phosphate + Myristoyl-CoA -> CoA + 1-tetradecanoyl-sn-glycerol 3-phosphate | cytosol | 2.3.1.15 | MFUMSOLV_RS06405 and MFUMSOLV_RS02555 | -
rxn10212_c0: myristoyl-1-acylglycerol-3-phosphate O-acyltransferase | H+ + Myristoyl-CoA + 1-tetradecanoyl-sn-glycerol 3-phosphate -> CoA + 1,2-ditetradecanoyl-sn-glycerol 3-phosphate | cytosol | 2.3.1.51 | MFUMSOLV_RS04225 and MFUMSOLV_RS07185 | -
rxn05459_c0: stearyl-ACP:[acyl-carrier-protein] transferase | CoA + H+ + Octodecanoyl-ACP <-> strcoa + ACP | cytosol | 2.3.1.3 | MFUMSOLV_RS09740 | -
rxn10213_c0: stearoyl-1-acylglycerol-3-phosphate O-acyltransferase | H+ + strcoa + 1-octadecanoyl-sn-glycerol 3-phosphate -> CoA + 1,2-dioctadecanoyl-sn-glycerol 3-phosphate | cytosol | 2.3.1.51 | MFUMSOLV_RS04225 and MFUMSOLV_RS07185 | -
rxn05453_c0: 13-methyl-tetra-decanoyl-ACP:[acyl-carrier-protein] transferase | CoA + 2 H+ + 13-methyl-tetra-decanoyl-ACP <-> fa3coa + ACP | cytosol | 2.3.1.0 | MFUMSOLV_RS09740 | -
rxn10208_c0: isopentadecanoyl-glycerol-3-phosphate O-acyltransferase | Glycerol-3-phosphate + fa3coa -> CoA + 1-isopentadecanoyl-sn-glycerol 3-phosphate | cytosol | 2.3.1.15 | MFUMSOLV_RS06405 and MFUMSOLV_RS02555 | -
rxn10217_c0: isopentadecanoyl-1-acylglycerol-3-phosphate O-acyltransferase | fa3coa + 1-isopentadecanoyl-sn-glycerol 3-phosphate -> CoA + H+ + 1,2-diisopentadecanoyl-sn-glycerol 3-phosphate | cytosol | 2.3.1.51 | MFUMSOLV_RS04225 and MFUMSOLV_RS07185 | -
rxn10223_c0: isopentadecanoyl-phosphatidate cytidylyltransferase | CTP + 1,2-diisopentadecanoyl-sn-glycerol 3-phosphate <-> PPi + H+ + CDP-1,2-diisopentadecanoylglycerol | cytosol | 2.7.7.41 | MFUMSOLV_RS01415 | -
rxn10262_c0: isopentadecanoyl-CDPdiacylglycerol:sn-glycerol-3-phosphate 3-phosphatidyltransferase | Glycerol-3-phosphate + CDP-1,2-diisopentadecanoylglycerol <-> CMP + Diisopentadecanoylphosphatidylglycerophosphate | cytosol | 2.7.8.5 | MFUMSOLV_RS02215 and MFUMSOLV_RS02525 | -
rxn10229_c0: isopentadecanoyl-CDPdiacylglycerol-serine O-phosphatidyltransferase | L-Serine + CDP-1,2-diisopentadecanoylglycerol -> CMP + 2 H+ + Diisopentadecanoylphosphatidylserine | cytosol | 2.7.8.8 | MFUMSOLV_RS01405 | -
rxn10235_c0: isopentadecanoyl-phosphatidylserine decarboxylase | 2 H+ + Diisopentadecanoylphosphatidylserine <-> CO2 + Diisopentadecanoylphosphatidylethanolamine | cytosol | 4.1.1.65 | MFUMSOLV_RS01410 | -
rxn05358_c0: 2-methylbutanoyl-CoA:[acyl-carrier-protein] transferase | 2-Methylbutyryl-CoA + ACP <-> CoA + H+ + 2-methylbutyryl-ACP | cytosol | 2.3.1.0 | MFUMSOLV_RS09740 | -
rxn05359_c0: 4-methyl-3-oxo-hexanoyl-ACP:malonyl-[acyl-carrier-protein] C-acyltransferase (decarboxylating) | Malonyl-acyl-carrierprotein- + 2-methylbutyryl-ACP -> CO2 + ACP + 4-methyl-3-oxo-hexanoyl-ACP | cytosol | 2.3.1.0 | MFUMSOLV_RS06400 and MFUMSOLV_RS09755 | -
rxn05408_c0: 2-methylpropionyl-CoA:[acyl-carrier-protein] transferase | Isobutyryl-CoA + ACP <-> CoA + H+ + isobutyryl-ACP | cytosol | 2.3.1.0 | MFUMSOLV_RS09740 | -
rxn05409_c0: 2-methylpropionyl-ACP:malonyl-[acyl-carrier-protein] C-acyltransferase (decarboxylating) | Malonyl-acyl-carrierprotein- + isobutyryl-ACP -> CO2 + ACP + 4-methyl-3-oxo-pentanoyl-ACP | cytosol | 2.3.1.0 | MFUMSOLV_RS06400 and MFUMSOLV_RS09755 | -
rxn05452_c0: 14-methyl-hexa-decanoyl-ACP:[acyl-carrier-protein] transferase | CoA + 2 H+ + 14-methyl-hexa-decanoyl-ACP <-> fa12coa + ACP | cytosol | 2.3.1.0 | MFUMSOLV_RS09740 | -
rxn10215_c0: anteisoheptadecanoyl-1-acylglycerol-3-phosphate O-acyltransferase | fa12coa + 1-anteisoheptadecanoyl-sn-glycerol 3-phosphate -> CoA + H+ + 1,2-dianteisoheptadecanoyl-sn-glycerol 3-phosphate | cytosol | 2.3.1.51 | MFUMSOLV_RS04225 and MFUMSOLV_RS07185 | -
rxn10221_c0: anteisoheptadecanoyl-phosphatidate cytidylyltransferase | CTP + 1,2-dianteisoheptadecanoyl-sn-glycerol 3-phosphate <-> PPi + H+ + CDP-1,2-dianteisoheptadecanoylglycerol | cytosol | 2.7.7.41 | MFUMSOLV_RS01415 | -
rxn10227_c0: anteisoheptadecanoyl-CDPdiacylglycerol-serine O-phosphatidyltransferase | L-Serine + CDP-1,2-dianteisoheptadecanoylglycerol -> CMP + 2 H+ + Dianteisoheptadecanoylphosphatidylserine | cytosol | 2.7.8.8 | MFUMSOLV_RS01405 | -
rxn10233_c0: anteisoheptadecanoyl-phosphatidylserine decarboxylase | 2 H+ + Dianteisoheptadecanoylphosphatidylserine <-> CO2 + Dianteisoheptadecanoylphosphatidylethanolamine | cytosol | 4.1.1.65 | MFUMSOLV_RS01410 | -
bio1_biomass: GramNegativeBiomass auto biomass | 35.5403 H2O + 40.1102 ATP + 0.00309647 NAD + 0.00309647 NADP + 0.00309647 CoA + 0.00309647 FAD + 0.00309647 Pyridoxal phosphate + 0.00309647 S-Adenosyl-L-methionine + 0.219088 L-Glutamate + 0.00309647 Heme + 0.00309647 Mn2+ + 0.50987 Glycine + 0.00309647 Zn2+ + 0.427934 L-Alanine + 0.135407 GTP + 0.285438 L-Lysine + 0.200831 L-Aspartate + 0.00309647 GSH + 0.00309647 Sulfate + 0.246697 L-Arginine + 0.0841036 CTP + 0.219088 L-Glutamine + 0.179456 L-Serine + 0.00309647 TPP + 0.00309647 Cu2+ + 0.127801 L-Methionine + 0.0908319 UTP + 0.00309647 Ca2+ + 0.0472019 L-Tryptophan + 0.154519 L-Phenylalanine + 0.120677 L-Tyrosine + 0.0761465 L-Cysteine + 0.00309647 Tetrahydrofolate + 0.00309647 Cl- + 0.375389 L-Leucine + 0.0187458 dATP + 0.00309647 Putrescine + 0.0792636 L-Histidine + 0.184355 L-Proline + 0.200831 L-Asparagine + 0.00309647 Co2+ + 0.352233 L-Valine + 0.211073 L-Threonine + 0.00309647 Calomide + 0.00309647 10-Formyltetrahydrofolate + 0.00309647 K+ + 0.00309647 Riboflavin + 0.0132983 dGTP + 0.00309647 Mg + 0.00309647 Spermidine + 0.241799 L-Isoleucine + 0.00309647 5-Methyltetrahydrofolate + 0.0132983 dCTP + 0.0187458 TTP + 0.00309647 Siroheme + 0.0250106 Bactoprenyl diphosphate + 0.00309647 Fe2+ + 0.00309647 fe3 + 0.00309647 ACP + 0.00309647 2-Demethylmenaquinone 8 + 0.0250106 core oligosaccharide lipid A + 0.00309647 Menaquinone 8 + 0.010648 phosphatidylethanolamine dioctadecanoyl + 0.010648 Phosphatidylglycerol dioctadecanoyl + 0.00309647 Ubiquinone-8 + 0.0250106 Peptidoglycan polymer (n subunits) + 0.010648 Diisoheptadecanoylphosphatidylethanolamine + 0.010648 Dianteisoheptadecanoylphosphatidylethanolamine + 0.010648 Diisoheptadecanoylphosphatidylglycerol + 0.010648 Dianteisoheptadecanoylphosphatidylglycerol + 0.010648 Stearoylcardiolipin (B. subtilis) + 0.010648 Isoheptadecanoylcardiolipin (B. subtilis) + 0.010648 Anteisoheptadecanoylcardiolipin (B. subtilis) + Protein biosynthesis + DNA replication + RNA transcription -> 40 ADP + 39.9969 Phosphate + 0.484606 PPi + 40 H+ + 0.00309647 Dimethylbenzimidazole + 0.00309647 Cobinamide + Biomass + 0.00309647 apo-ACP + 0.0250106 Peptidoglycan polymer (n-1 subunits) | cytosol | - | - | -
rxn10199_c0: Peptidoglycan subunit synthesis | Undecaprenyl-diphospho-N-acetylmuramoyl--N-acetylglucosamine-L-ala-D-glu-meso-2-6-diaminopimeloyl-D-ala-D-ala + Peptidoglycan polymer (n-1 subunits) -> Bactoprenyl diphosphate + Peptidoglycan polymer (n subunits) | cytosol | - | - | -
rxn10260_c0: anteisoheptadecanoyl-CDPdiacylglycerol:sn-glycerol-3-phosphate 3-phosphatidyltransferase | Glycerol-3-phosphate + CDP-1,2-dianteisoheptadecanoylglycerol <-> CMP + Dianteisoheptadecanoylphosphatidylglycerophosphate | cytosol | 2.7.8.5 | MFUMSOLV_RS02215 and MFUMSOLV_RS02525 | -
rxn10266_c0: anteisoheptadecanoyl-Phosphatidylglycerophosphate phosphohydrolase | H2O + Dianteisoheptadecanoylphosphatidylglycerophosphate -> Phosphate + H+ + Dianteisoheptadecanoylphosphatidylglycerol | cytosol | 3.1.3.27 | - | -
rxn10338_c0: anteisoheptadecanoyl-cardiolipin synthase | 2 Dianteisoheptadecanoylphosphatidylglycerol -> Glycerol + Anteisoheptadecanoylcardiolipin (B. subtilis) | cytosol | - | - | -
rxn10206_c0: anteisoheptadecanoyl-glycerol-3-phosphate O-acyltransferase | Glycerol-3-phosphate + fa12coa -> CoA + 1-anteisoheptadecanoyl-sn-glycerol 3-phosphate | cytosol | 2.3.1.15 | MFUMSOLV_RS06405 and MFUMSOLV_RS02555 | -
rxn05451_c0: 12-methyl-tetra-decanoyl-ACP:[acyl-carrier-protein] transferase | CoA + 2 H+ + 12-methyl-tetra-decanoyl-ACP <-> fa4coa + ACP | cytosol | 2.3.1.0 | MFUMSOLV_RS09740 | -
rxn10209_c0: anteisopentadecanoyl-glycerol-3-phosphate O-acyltransferase | Glycerol-3-phosphate + fa4coa -> CoA + 1-anteisopentadecanoyl-sn-glycerol 3-phosphate | cytosol | 2.3.1.15 | MFUMSOLV_RS06405 and MFUMSOLV_RS02555 | -
rxn10218_c0: anteisopentadecanoyl-1-acylglycerol-3-phosphate O-acyltransferase | fa4coa + 1-anteisopentadecanoyl-sn-glycerol 3-phosphate -> CoA + H+ + 1,2-dianteisopentadecanoyl-sn-glycerol 3-phosphate | cytosol | 2.3.1.51 | MFUMSOLV_RS04225 and MFUMSOLV_RS07185 | -
rxn10224_c0: anteisopentadecanoyl-phosphatidate cytidylyltransferase | CTP + 1,2-dianteisopentadecanoyl-sn-glycerol 3-phosphate <-> PPi + H+ + CDP-1,2-dianteisopentadecanoylglycerol | cytosol | 2.7.7.41 | MFUMSOLV_RS01415 | -
rxn10230_c0: anteisopentadecanoyl-CDPdiacylglycerol-serine O-phosphatidyltransferase | L-Serine + CDP-1,2-dianteisopentadecanoylglycerol -> CMP + 2 H+ + Dianteisopentadecanoylphosphatidylserine | cytosol | 2.7.8.8 | MFUMSOLV_RS01405 | -
rxn10236_c0: anteisopentadecanoyl-phosphatidylserine decarboxylase | 2 H+ + Dianteisopentadecanoylphosphatidylserine <-> CO2 + Dianteisopentadecanoylphosphatidylethanolamine | cytosol | 4.1.1.65 | MFUMSOLV_RS01410 | -
rxn10263_c0: anteisopentadecanoyl-CDPdiacylglycerol:sn-glycerol-3-phosphate 3-phosphatidyltransferase | Glycerol-3-phosphate + CDP-1,2-dianteisopentadecanoylglycerol <-> CMP + Dianteisopentadecanoylphosphatidylglycerophosphate | cytosol | 2.7.8.5 | MFUMSOLV_RS02215 and MFUMSOLV_RS02525 | -
rxn05455_c0: 12-methyl-tridecanoyl-ACP:[acyl-carrier-protein] transferase | CoA + 2 H+ + 12-methyl-tridecanoyl-ACP <-> fa1coa + ACP | cytosol | 2.3.1.0 | MFUMSOLV_RS09740 | -
rxn10216_c0: isotetradecanoyl-1-acylglycerol-3-phosphate O-acyltransferase | fa1coa + 1-isotetradecanoyl-sn-glycerol 3-phosphate -> CoA + H+ + 1,2-diisotetradecanoyl-sn-glycerol 3-phosphate | cytosol | 2.3.1.51 | MFUMSOLV_RS04225 and MFUMSOLV_RS07185 | -
rxn10222_c0: isotetradecanoyl-phosphatidate cytidylyltransferase | CTP + 1,2-diisotetradecanoyl-sn-glycerol 3-phosphate <-> PPi + H+ + CDP-1,2-diisotetradecanoylglycerol | cytosol | 2.7.7.41 | MFUMSOLV_RS01415 | -
rxn10228_c0: isotetradecanoyl-CDPdiacylglycerol-serine O-phosphatidyltransferase | L-Serine + CDP-1,2-diisotetradecanoylglycerol -> CMP + 2 H+ + Diisotetradecanoylphosphatidylserine | cytosol | 2.7.8.8 | MFUMSOLV_RS01405 | -
rxn10234_c0: isotetradecanoyl-phosphatidylserine decarboxylase | 2 H+ + Diisotetradecanoylphosphatidylserine <-> CO2 + Diisotetradecanoylphosphatidylethanolamine | cytosol | 4.1.1.65 | MFUMSOLV_RS01410 | -
rxn10261_c0: isotetradecanoyl-CDPdiacylglycerol:sn-glycerol-3-phosphate 3-phosphatidyltransferase | Glycerol-3-phosphate + CDP-1,2-diisotetradecanoylglycerol <-> CMP + Diisotetradecanoylphosphatidylglycerophosphate | cytosol | 2.7.8.5 | MFUMSOLV_RS02215 and MFUMSOLV_RS02525 | -
rxn10207_c0: isotetradecanoyl-glycerol-3-phosphate O-acyltransferase | Glycerol-3-phosphate + fa1coa -> CoA + 1-isotetradecanoyl-sn-glycerol 3-phosphate | cytosol | 2.3.1.15 | MFUMSOLV_RS06405 and MFUMSOLV_RS02555 | -
rxn05454_c0: 15-methyl-hexa-decanoyl-ACP:[acyl-carrier-protein] transferase | CoA + 2 H+ + 15-methyl-hexa-decanoyl-ACP <-> fa11coa + ACP | cytosol | 2.3.1.0 | MFUMSOLV_RS09740 | -
rxn10205_c0: isoheptadecanoyl-glycerol-3-phosphate O-acyltransferase | Glycerol-3-phosphate + fa11coa -> CoA + 1-isoheptadecanoyl-sn-glycerol 3-phosphate | cytosol | 2.3.1.15 | MFUMSOLV_RS06405 and MFUMSOLV_RS02555 | -
rxn10214_c0: isoheptadecanoyl-1-acylglycerol-3-phosphate O-acyltransferase | fa11coa + 1-isoheptadecanoyl-sn-glycerol 3-phosphate -> CoA + H+ + 1,2-diisoheptadecanoyl-sn-glycerol 3-phosphate | cytosol | 2.3.1.51 | MFUMSOLV_RS04225 and MFUMSOLV_RS07185 | -
rxn10220_c0: isoheptadecanoyl-phosphatidate cytidylyltransferase | CTP + 1,2-diisoheptadecanoyl-sn-glycerol 3-phosphate <-> PPi + H+ + CDP-1,2-diisoheptadecanoylglycerol | cytosol | 2.7.7.41 | MFUMSOLV_RS01415 | -
rxn10226_c0: isoheptadecanoyl-CDPdiacylglycerol-serine O-phosphatidyltransferase | L-Serine + CDP-1,2-diisoheptadecanoylglycerol -> CMP + 2 H+ + Diisoheptadecanoylphosphatidylserine | cytosol | 2.7.8.8 | MFUMSOLV_RS01405 | -
rxn10232_c0: isoheptadecanoyl-phosphatidylserine decarboxylase | 2 H+ + Diisoheptadecanoylphosphatidylserine <-> CO2 + Diisoheptadecanoylphosphatidylethanolamine | cytosol | 4.1.1.65 | MFUMSOLV_RS01410 | -
rxn10259_c0: isoheptadecanoyl-CDPdiacylglycerol:sn-glycerol-3-phosphate 3-phosphatidyltransferase | Glycerol-3-phosphate + CDP-1,2-diisoheptadecanoylglycerol <-> CMP + Diisoheptadecanoylphosphatidylglycerophosphate | cytosol | 2.7.8.5 | MFUMSOLV_RS02215 and MFUMSOLV_RS02525 | -
rxn10265_c0: isoheptadecanoyl-Phosphatidylglycerophosphate phosphohydrolase | H2O + Diisoheptadecanoylphosphatidylglycerophosphate -> Phosphate + H+ + Diisoheptadecanoylphosphatidylglycerol | cytosol | 3.1.3.27 | - | -
rxn10337_c0: isoheptadecanoyl-cardiolipin synthase | 2 Diisoheptadecanoylphosphatidylglycerol -> Glycerol + Isoheptadecanoylcardiolipin (B. subtilis) | cytosol | - | - | -
rxn05456_c0: 14-methyl-pentadecanoyl-ACP:[acyl-carrier-protein] transferase | CoA + 2 H+ + 14-methyl-pentadecanoyl-ACP <-> fa6coa + ACP | cytosol | 2.3.1.0 | MFUMSOLV_RS09740 | -
rxn10219_c0: isohexadecanoyl-1-acylglycerol-3-phosphate O-acyltransferase | fa6coa + 1-isohexadecanoyl-sn-glycerol 3-phosphate -> CoA + H+ + 1,2-diisohexadecanoyl-sn-glycerol 3-phosphate | cytosol | 2.3.1.51 | MFUMSOLV_RS04225 and MFUMSOLV_RS07185 | -
rxn10225_c0: isohexadecanoyl-phosphatidate cytidylyltransferase | CTP + 1,2-diisohexadecanoyl-sn-glycerol 3-phosphate <-> PPi + H+ + CDP-1,2-diisohexadecanoylglycerol | cytosol | 2.7.7.41 | MFUMSOLV_RS01415 | -
rxn10231_c0: isohexadecanoyl-CDPdiacylglycerol-serine O-phosphatidyltransferase | L-Serine + CDP-1,2-diisohexadecanoylglycerol -> CMP + 2 H+ + Diisohexadecanoylphosphatidylserine | cytosol | 2.7.8.8 | MFUMSOLV_RS01405 | -
rxn10237_c0: isohexadecanoyl-phosphatidylserine decarboxylase | 2 H+ + Diisohexadecanoylphosphatidylserine <-> CO2 + Diisohexadecanoylphosphatidylethanolamine | cytosol | 4.1.1.65 | MFUMSOLV_RS01410 | -
rxn10264_c0: isohexadecanoyl-CDPdiacylglycerol:sn-glycerol-3-phosphate 3-phosphatidyltransferase | Glycerol-3-phosphate + CDP-1,2-diisohexadecanoylglycerol <-> CMP + Diisohexadecanoylphosphatidylglycerophosphate | cytosol | 2.7.8.5 | MFUMSOLV_RS02215 and MFUMSOLV_RS02525 | -
rxn10210_c0: isohexadecanoyl-glycerol-3-phosphate O-acyltransferase | Glycerol-3-phosphate + fa6coa -> CoA + 1-isohexadecanoyl-sn-glycerol 3-phosphate | cytosol | 2.3.1.15 | MFUMSOLV_RS06405 and MFUMSOLV_RS02555 | -
rxn05383_c0: 3-methylbutanoyl-CoA:[acyl-carrier-protein] transferase | Isovaleryl-CoA + ACP <-> CoA + H+ + isovaleryl-ACP | cytosol | 2.3.1.0 | MFUMSOLV_RS09740 | -
rxn05384_c0: 3-methylbutanoyl-ACP:malonyl-[acyl-carrier-protein] C-acyltransferase (decarboxylating) | Malonyl-acyl-carrierprotein- + isovaleryl-ACP -> CO2 + ACP + 5-methyl-3-oxo-hexanoyl-ACP | cytosol | 2.3.1.0 | MFUMSOLV_RS06400 and MFUMSOLV_RS09755 | -
rxn05385_c0: 5-methyl-3-oxo-hexanoyl-ACP:NADP+ oxidoreductase | NADPH + H+ + 5-methyl-3-oxo-hexanoyl-ACP <-> NADP + 5-methyl-3-hydroxy-hexanoyl-ACP | cytosol | 1.1.1.0 | MFUMSOLV_RS09745 and MFUMSOLV_RS04670 | -
rxn05386_c0: 5-methyl-3-hydroxy-hexanoyl-ACP hydro-lyase | 5-methyl-3-hydroxy-hexanoyl-ACP -> H2O + 5-methyl-trans-hex-2-enoyl-ACP | cytosol | 4.2.1.0 | - | -
rxn05439_c0: 5-methyl-trans-hex-2-enoyl-ACP:NAD+ oxidoreductase (A-specific) | NADH + H+ + 5-methyl-trans-hex-2-enoyl-ACP -> NAD + 5-methyl-hexanoyl-ACP | cytosol | 1.3.1.0 | MFUMSOLV_RS08985 | -
rxn05388_c0: 5-methyl-hexanoyl-ACP:malonyl-[acyl-carrier-protein] C-acyltransferase (decarboxylating) | Malonyl-acyl-carrierprotein- + 5-methyl-hexanoyl-ACP -> CO2 + ACP + 7-methyl-3-oxo-octanoyl-ACP | cytosol | 2.3.1.0 | MFUMSOLV_RS06400 and MFUMSOLV_RS09755 | -
rxn05389_c0: 7-methyl-3-oxo-octanoyl-ACP:NADP+ oxidoreductase | NADPH + H+ + 7-methyl-3-oxo-octanoyl-ACP <-> NADP + 7-methyl-3-hydroxy-octanoyl-ACP | cytosol | 1.1.1.0 | MFUMSOLV_RS09745 and MFUMSOLV_RS04670 | -
rxn05390_c0: 7-methyl-3-hydroxy-octanoyl-ACP hydro-lyase | 7-methyl-3-hydroxy-octanoyl-ACP -> H2O + 7-methyl-trans-oct-2-enoyl-ACP | cytosol | 4.2.1.0 | - | -
rxn05440_c0: 7-methyl-trans-oct-2-enoyl-ACP:NAD+ oxidoreductase (A-specific) | NADH + H+ + 7-methyl-trans-oct-2-enoyl-ACP -> NAD + 7-methyl-octanoyl-ACP | cytosol | 1.3.1.0 | MFUMSOLV_RS08985 | -
rxn05392_c0: 7-methyl-octanoyl-ACP:malonyl-[acyl-carrier-protein] C-acyltransferase (decarboxylating) | Malonyl-acyl-carrierprotein- + 7-methyl-octanoyl-ACP -> CO2 + ACP + 9-methyl-3-oxo-decanoyl-ACP | cytosol | 2.3.1.0 | MFUMSOLV_RS06400 and MFUMSOLV_RS09755 | -
rxn05393_c0: 9-methyl-3-oxo-decanoyl-ACP:NADP+ oxidoreductase | NADPH + H+ + 9-methyl-3-oxo-decanoyl-ACP <-> NADP + 9-methyl-3-hydroxy-decanoyl-ACP | cytosol | 1.1.1.0 | MFUMSOLV_RS09745 and MFUMSOLV_RS04670 | -
rxn05394_c0: 9-methyl-3-hydroxy-decanoyl-ACP hydro-lyase | 9-methyl-3-hydroxy-decanoyl-ACP -> H2O + 9-methyl-trans-dec-2-enoyl-ACP | cytosol | 4.2.1.0 | - | -
rxn05441_c0: 9-methyl-trans-dec-2-enoyl-ACP:NAD+ oxidoreductase (A-specific) | NADH + H+ + 9-methyl-trans-dec-2-enoyl-ACP -> NAD + 9-methyl-decanoyl-ACP | cytosol | 1.3.1.0 | MFUMSOLV_RS08985 | -
rxn05396_c0: 9-methyl-decanoyl-ACP:malonyl-[acyl-carrier-protein] C-acyltransferase (decarboxylating) | Malonyl-acyl-carrierprotein- + 9-methyl-decanoyl-ACP -> CO2 + ACP + 11-methyl-3-oxo-dodecanoyl-ACP | cytosol | 2.3.1.0 | MFUMSOLV_RS06400 and MFUMSOLV_RS09755 | -
rxn05397_c0: 11-methyl-3-oxo-dodecanoyl-ACP:NADP+ oxidoreductase | NADPH + H+ + 11-methyl-3-oxo-dodecanoyl-ACP <-> NADP + 11-methyl-3-hydroxy-dodecanoyl-ACP | cytosol | 1.1.1.0 | MFUMSOLV_RS09745 and MFUMSOLV_RS04670 | -
rxn05398_c0: 11-methyl-3-hydroxy-dodecanoyl-ACP hydro-lyase | 11-methyl-3-hydroxy-dodecanoyl-ACP -> H2O + 11-methyl-trans-dodec-2-enoyl-ACP | cytosol | 4.2.1.0 | - | -
rxn05442_c0: 11-methyl-trans-dodec-2-enoyl-ACP:NAD+ oxidoreductase (A-specific) | NADH + H+ + 11-methyl-trans-dodec-2-enoyl-ACP -> NAD + 11-methyl-dodecanoyl-ACP | cytosol | 1.3.1.0 | MFUMSOLV_RS08985 | -
rxn05400_c0: 11-methyl-dodecanoyl-ACP:malonyl-[acyl-carrier-protein] C-acyltransferase (decarboxylating) | Malonyl-acyl-carrierprotein- + 11-methyl-dodecanoyl-ACP -> CO2 + ACP + 13-methyl-3-oxo-tetra-decanoyl-ACP | cytosol | 2.3.1.0 | MFUMSOLV_RS06400 and MFUMSOLV_RS09755 | -
rxn05401_c0: 13-methyl-3-oxo-tetra-decanoyl-ACP:NADP+ oxidoreductase | NADPH + H+ + 13-methyl-3-oxo-tetra-decanoyl-ACP <-> NADP + 13-methyl-3-hydroxy-tetra-decanoyl-ACP | cytosol | 1.1.1.0 | MFUMSOLV_RS09745 and MFUMSOLV_RS04670 | -
rxn05402_c0: 13-methyl-3-hydroxy-tetra-decanoyl-ACP hydro-lyase | 13-methyl-3-hydroxy-tetra-decanoyl-ACP -> H2O + 13-methyl-trans-tetra-dec-2-enoyl-ACP | cytosol | 4.2.1.0 | - | -
rxn05443_c0: 13-methyl-trans-tetra-dec-2-enoyl-ACP:NAD+ oxidoreductase (A-specific) | NADH + H+ + 13-methyl-trans-tetra-dec-2-enoyl-ACP -> NAD + 13-methyl-tetra-decanoyl-ACP | cytosol | 1.3.1.0 | MFUMSOLV_RS08985 | -
rxn05404_c0: 13-methyl-tetra-decanoyl-ACP:malonyl-[acyl-carrier-protein] C-acyltransferase (decarboxylating) | Malonyl-acyl-carrierprotein- + 13-methyl-tetra-decanoyl-ACP -> CO2 + ACP + 15-methyl-3-oxo-hexa-decanoyl-ACP | cytosol | 2.3.1.0 | MFUMSOLV_RS06400 and MFUMSOLV_RS09755 | -
rxn05405_c0: 15-methyl-3-oxo-hexa-decanoyl-ACP:NADP+ oxidoreductase | NADPH + H+ + 15-methyl-3-oxo-hexa-decanoyl-ACP <-> NADP + 15-methyl-3-hydroxy-hexa-decanoyl-ACP | cytosol | 1.1.1.0 | MFUMSOLV_RS09745 and MFUMSOLV_RS04670 | -
rxn05406_c0: 15-methyl-3-hydroxy-hexa-decanoyl-ACP hydro-lyase | 15-methyl-3-hydroxy-hexa-decanoyl-ACP -> H2O + 15-methyl-trans-hexa-dec-2-enoyl-ACP | cytosol | 4.2.1.0 | - | -
rxn05444_c0: 15-methyl-trans-hexa-dec-2-enoyl-ACP:NAD+ oxidoreductase (A-specific) | NADH + H+ + 15-methyl-trans-hexa-dec-2-enoyl-ACP -> NAD + 15-methyl-hexa-decanoyl-ACP | cytosol | 1.3.1.0 | MFUMSOLV_RS08985 | -
rxn05410_c0: 4-methyl-3-oxo-pentanoyl-ACP:NADP+ oxidoreductase | NADPH + H+ + 4-methyl-3-oxo-pentanoyl-ACP <-> NADP + 4-methyl-3-hydroxy-pentanoyl-ACP | cytosol | 1.1.1.0 | MFUMSOLV_RS09745 and MFUMSOLV_RS04670 | -